Pyruvate metabolism in Neisseria lactamica 020-06
Subsystem of KBase model GCF_000196295.1, a genome-scale metabolic model of Neisseria lactamica 020-06. It holds 9 reactions and 9 genes.
The model file names no subsystems; reactions are grouped by the subsystem or pathway that their identifiers have in BiGG, VMH, KEGG or MetaCyc, so a group may be only a fragment of its pathway.

1. (S)-Malate:(acceptor) oxidoreductase, EC 1.1.5.4
   FAD + H+ + L-Malate <=> Oxaloacetate + FADH2  (cytosol)
   Genes: NLA_RS01190

2. phosphate:oxaloacetate carboxy-lyase (adding phosphate;phosphoenolpyruvate-forming), EC 4.1.1.31
   Phosphate + Oxaloacetate + H+ <=> H2O + CO2 + Phosphoenolpyruvate  (cytosol)
   Genes: NLA_RS01400

3. (S)-lactaldehyde:NAD+ oxidoreductase, EC 1.2.1.-, 1.2.1.21, 1.2.1.22
   H2O + NAD + L-Lactaldehyde <=> NADH + 2 H+ + L-Lactate  (cytosol)
   Genes: NLA_RS09890

4. (S)-Lactate:ferricytochrome-c 2-oxidoreductase, EC 1.1.2.3
   2 Cytochrome c3+ + L-Lactate <=> Pyruvate + 2 H+ + 2 Cytochrome c2+  (cytosol)
   Genes: NLA_RS06370

5. (R)-Lactate:ferricytochrome-c 2-oxidoreductase, EC 1.1.2.4
   2 Cytochrome c3+ + D-Lactate <=> Pyruvate + 2 H+ + 2 Cytochrome c2+  (cytosol)
   Genes: NLA_RS03150 and NLA_RS06450

6. ATP:pyruvate,water phosphotransferase, EC 2.7.9.2
   H2O + ATP + Pyruvate => Phosphate + AMP + Phosphoenolpyruvate + 3 H+  (cytosol)
   Genes: NLA_RS08380

7. (R)-Lactate:NAD+ oxidoreductase, EC 1.1.1.28
   NAD + D-Lactate <=> NADH + Pyruvate + H+  (cytosol)
   Genes: NLA_RS03150 and NLA_RS06450

8. (R)-S-Lactoylglutathione hydrolase, EC 3.1.2.6
   H2O + (R)-S-Lactoylglutathione => GSH + H+ + D-Lactate  (cytosol)
   Genes: NLA_RS10030

9. (R)-S-Lactoylglutathione methylglyoxal-lyase (isomerizing), EC 4.4.1.5
   (R)-S-Lactoylglutathione <=> GSH + 2-Oxopropanal  (cytosol)
   Genes: NLA_RS02115

Genes: NLA_RS01190, NLA_RS03150, NLA_RS06450, NLA_RS08380, NLA_RS01400, NLA_RS06370, NLA_RS09890, NLA_RS10030, NLA_RS02115